nicotine degradation I (pyridine pathway) in an organism or community that the file does not name
Subsystem of BPE_RA11 (Devlin-Moyer/macaw), a genome-scale metabolic model of an organism or community that the file does not name. It holds 4 reactions and 5 genes.

1. 2-oxoglutaramate amidase;2-ketoglutaramate amidase;2-oxoglutaramate omega-amidase (RXN-13072), EC 3.5.1.111
   2-oxoglutaramate + H2O => 2-oxoglutarate + ammonium  (system)
   Genes: BP2910
   Evidence: PMID 21288482

2. 4-aminobutyrate aminotransferase;gamma-aminobutyrate transaminase;4-aminobutyrate transaminase (GABATRANSAM-RXN), EC 2.6.1.19
   2-oxoglutarate + 4-aminobutanoate <=> L-glutamate + succinate semialdehyde  (system)
   Genes: BP1977 or BP2298

3. nicotine dehydrogenase (NICOTINE-DEHYDROGENASE-RXN), EC 1.5.99.4
   an oxidized electron carrier + (S)-nicotine + H2O => (S)-6-hydroxynicotine + A(H2)  (system)
   Genes: BP0591 or BP0685

4. nicotine dehydrogenase (R161-RXN), EC 1.5.99.4
   an oxidized electron carrier + (R)-nicotine + H2O => A(H2) + (R)-6-hydroxynicotine  (system)
   Genes: BP0591 or BP0685

Genes: BP2910, BP0591, BP0685, BP1977, BP2298